Lactobacillus johnsonii pf01 (Tjmoutinho/Lactobacillus): genome-scale metabolic model of Lactobacillus johnsonii pf01
File 1037411.3.xml in the GitHub repository Tjmoutinho/Lactobacillus.

The model has 873 reactions, 955 metabolites and 363 genes. Metabolites by compartment: cytosol 863, extracellular 92.
The model file names no subsystems; reactions are grouped by the subsystem or pathway that their identifiers have in BiGG, VMH, KEGG or MetaCyc, so a group may be only a fragment of its pathway.

Subsystems (reactions, genes):
- Reactions with no subsystem: 247, 141
- Transport: 94, 58
- Exchange and demand reactions: 93, 0
- Pyrimidine metabolism: 35, 30
- Purine metabolism: 34, 24
- Glycolysis / Gluconeogenesis: 18, 25
- Galactose metabolism: 16, 16
- Porphyrin and chlorophyll metabolism: 15, 2
- Pentose phosphate pathway: 15, 14
- Amino sugar and nucleotide sugar metabolism: 14, 11
- Starch and sucrose metabolism: 11, 10
- Pantothenate and CoA biosynthesis: 9, 5
- Alanine, aspartate and glutamate metabolism: 9, 8
- Terpenoid backbone biosynthesis: 9, 9
- Glycine, serine and threonine metabolism: 8, 8
- Glycerophospholipid metabolism: 8, 7
- One carbon pool by folate: 8, 5
- Nicotinate and nicotinamide metabolism: 8, 7
- Peptidoglycan biosynthesis: 7, 4
- Lysine biosynthesis: 7, 4
- Pyruvate metabolism: 7, 9
- Pentose and glucuronate interconversions: 7, 7
- Naphthalene degradation: 7, 2
- Ubiquinone and other terpenoid-quinone biosynthesis: 7, 1
- Propanoate metabolism: 6, 9
- Primary bile acid biosynthesis: 6, 2
- Arginine and proline metabolism: 6, 4
- Fatty acid elongation: 6, 1
- Fructose and mannose metabolism: 6, 6
- Anthocyanin biosynthesis: 6, 1
- Thiamine metabolism: 6, 6
- Streptomycin biosynthesis: 5, 6
- Tryptophan metabolism: 5, 2
- Vitamin B6 metabolism: 5, 2
- Sphingolipid metabolism: 4, 4
- Cysteine and methionine metabolism: 4, 6
- Atrazine degradation: 4, 3
- Retinol metabolism: 4, 2
- Histidine metabolism: 4, 4
- Tyrosine metabolism: 4, 3
- Geraniol degradation: 3, 1
- Drug metabolism - cytochrome P450: 3, 1
- Glutathione metabolism: 3, 3
- Valine, leucine and isoleucine degradation: 3, 1
- D-Glutamine and D-glutamate metabolism: 3, 3
- Limonene and pinene degradation: 2, 1
- Methane metabolism: 2, 4
- Citrate cycle (TCA cycle): 2, 2
- Ascorbate and aldarate metabolism: 2, 2
- Taurine and hypotaurine metabolism: 2, 3
- Phenylalanine metabolism: 2, 2
- Fatty Acid Degradation: 2, 2
- Steroid biosynthesis: 2, 1
- Riboflavin metabolism: 2, 1
- Carbon fixation in photosynthetic organisms: 2, 2
- Ether lipid metabolism: 2, 1
- Polycyclic aromatic hydrocarbon degradation: 2, 1
- Chloroalkane and chloroalkene degradation: 2, 1
- D-Alanine metabolism: 2, 2
- Carotenoid biosynthesis: 2, 1
- Glycosphingolipid biosynthesis - ganglio series: 2, 2
- Benzoate degradation: 2, 2
- Folate biosynthesis: 2, 1
- glycine betaine biosynthesis IV (from glycine): 2, 0
- superpathway of chorismate metabolism: 2, 0
- S-adenosyl-L-methionine cycle I: 1, 1
- (aminomethyl)phosphonate degradation: 1, 1
- beta-Alanine metabolism: 1, 1
- Phosphonate and phosphinate metabolism: 1, 1
- pyruvate fermentation to opines: 1, 1
- L-proline biosynthesis II (from arginine): 1, 3
- poly(ribitol phosphate) wall teichoic acid biosynthesis I (B. subtilis): 1, 1
- fructan biosynthesis: 1, 1
- glycerol degradation I: 1, 1
- citrate lyase activation: 1, 1
- Clavulanic acid biosynthesis: 1, 1
- Synthesis and degradation of ketone bodies: 1, 1
- succinoglycan biosynthesis: 1, 1
- Lysine degradation: 1, 0
- Flavone and flavonol biosynthesis: 1, 1
- Butanoate metabolism: 1, 1
- rubber biosynthesis: 1, 1
- Nitrogen metabolism: 1, 1
- sophoraflavanone G biosynthesis: 1, 1
- heterolactic fermentation: 1, 1
- ATP biosynthesis: 1, 5
- Lipopolysaccharide biosynthesis: 1, 1
- superpathway of methylglyoxal degradation: 1, 1
- aerobic respiration I (cytochrome c): 1, 1
- dibenzothiophene desulfurization: 1, 1
- lactose degradation II: 1, 1
- Cyanoamino acid metabolism: 1, 1
- ophiobolin F biosynthesis: 1, 1
- Metabolism of xenobiotics by cytochrome P450: 1, 1
- vicianin bioactivation: 1, 1
- L-lysine biosynthesis V: 1, 1
- Glycerolipid metabolism: 1, 1
- Drug metabolism - other enzymes: 1, 1
- C5-Branched dibasic acid metabolism: 1, 1
- sedoheptulose bisphosphate bypass: 1, 3
- Glyoxylate and dicarboxylate metabolism: 1, 2
- pentose phosphate pathway (oxidative branch) I: 1, 1
- superpathway of pentose and pentitol degradation: 1, 1
- Valine, leucine and isoleucine biosynthesis: 1, 0
- heptadecane biosynthesis: 1, 0
- L-leucine degradation I: 1, 0
- L-isoleucine degradation I: 1, 0
- Fatty acid biosynthesis: 1, 0
- enterobacterial common antigen biosynthesis: 1, 0

Biomass reaction GramPositiveBiomass auto biomass: 41.2914 ATP + 0.00793966 NAD + 0.00793966 NADP + 0.00793966 CoA + 0.00793966 FAD + 0.00793966 Pyridoxal phosphate + 0.00793966 S-Adenosyl-L-methionine + 0.261005 L-Glutamate + 0.00793966 Heme + 0.00793966 Mn2+ + 0.409331 Glycine + 0.00793966 Zn2+ + 0.267561 L-Alanine + 0.0424026 GTP + 0.323695 L-Lysine + 0.148326 L-Aspartate + 0.00793966 GSH + 0.00793966 Sulfate + 0.193398 L-Arginine + 0.0261242 CTP + 0.261005 L-Glutamine + 0.216753 L-Serine + 0.00793966 TPP + 0.00793966 Cu2+ + 0.113498 L-Methionine + 0.0282247 UTP + 0.00793966 Ca2+ + 0.0544956 L-Tryptophan + 0.176189 L-Phenylalanine + 41.257 H+ + 0.11104 L-Tyrosine + 0.056954 L-Cysteine + 0.00793966 Tetrahydrofolate + 0.00793966 Cl- + 0.34746 L-Leucine + 0.0175861 dATP + 0.00793966 Putrescine + 0.0819482 L-Histidine + 0.161028 L-Proline + 0.148326 L-Asparagine + 0.00793966 Co2+ + 0.307716 L-Valine + 0.186842 L-Threonine + 0.00793966 Calomide + 0.00793966 10-Formyltetrahydrofolate + 0.00793966 K+ + 0.00793966 Riboflavin + 0.00929161 dGTP + 0.00793966 Mg + 0.00793966 Spermidine + 0.270429 L-Isoleucine + 0.00793966 5-Methyltetrahydrofolate + 0.00929161 dCTP + 0.0175861 TTP + 0.00793966 Siroheme + 0.00180606 Bactoprenyl diphosphate + 0.00793966 Fe2+ + 0.00793966 fe3 + 0.00180606 tcam + 0.00793966 ACP + 0.00793966 2-Demethylmenaquinone 8 + 0.00793966 Menaquinone 8 + 0.00858713 phosphatidylethanolamine dioctadecanoyl + 0.00858713 Phosphatidylglycerol dioctadecanoyl + 0.00793966 Ubiquinone-8 + 0.00180606 Peptidoglycan polymer (n subunits) + 0.00180606 glycerol teichoic acid (n=45), linked, unsubstituted + 0.00180606 glycerol teichoic acid (n=45), linked, D-ala substituted + 0.00180606 glycerol teichoic acid (n=45), linked, glucose substituted + 0.00858713 Diisoheptadecanoylphosphatidylethanolamine + 0.00858713 Dianteisoheptadecanoylphosphatidylethanolamine + 0.00858713 Diisoheptadecanoylphosphatidylglycerol + 0.00858713 Dianteisoheptadecanoylphosphatidylglycerol + 0.00180606 Stearoyllipoteichoic acid (n=24), linked, unsubstituted + 0.00180606 Isoheptadecanoyllipoteichoic acid (n=24), linked, unsubstituted + 0.00180606 Anteisoheptadecanoyllipoteichoic acid (n=24), linked, unsubstituted + 0.00180606 Stearoyllipoteichoic acid (n=24), linked, glucose substituted + 0.00180606 Isoheptadecanoyllipoteichoic acid (n=24), linked, glucose substituted + 0.00180606 Anteisoheptadecanoyllipoteichoic acid (n=24), linked, glucose substituted + 0.00180606 Stearoyllipoteichoic acid (n=24), linked, N-acetyl-D-glucosamine + 0.00180606 Isoheptadecanoyllipoteichoic acid (n=24), linked, N-acetyl-D-glucosamine + 0.00180606 Anteisoheptadecanoyllipoteichoic acid (n=24), linked, N-acetyl-D-glucosamine + 0.00180606 Stearoyllipoteichoic acid (n=24), linked, D-alanine substituted + 0.00180606 Isoheptadecanoyllipoteichoic acid (n=24), linked, D-alanine substituted + 0.00180606 Anteisoheptadecanoyllipoteichoic acid (n=24), linked, D-alanine substituted + 0.00858713 Stearoylcardiolipin (B. subtilis) + 0.00858713 Isoheptadecanoylcardiolipin (B. subtilis) + 0.00858713 Anteisoheptadecanoylcardiolipin (B. subtilis) + Protein biosynthesis + DNA replication + RNA transcription => 45.354 H2O + 41.257 ADP + 41.2491 Phosphate + 0.184902 PPi + 0.00793966 Dimethylbenzimidazole + 0.00793966 Cobinamide + Biomass + 0.00793966 apo-ACP + 0.00722423 Peptidoglycan polymer (n-1 subunits)